Model Exported from COBRA Toolbox (hongzhonglu/yeast_GEM_multi_omics_analysis): Nitrogen metabolism
Organism: Saccharomyces cerevisiae S288C
5 reactions and 1 gene.

- carbon dioxide + H2O <=> bicarbonate + H+ in the cytoplasm. bicarbonate formation, no gene assigned.
- carbon dioxide + H2O <=> bicarbonate + H+ in the cytoplasm. bicarbonate formation, no gene assigned.
- carbon dioxide + H2O <=> bicarbonate + H+ in the cytoplasm. bicarbonate formation, no gene assigned.
- NADH + 2 oxygen + 2 nitric oxide => H+ + NAD + 2 nitrate in the cytoplasm. nitric oxide, NADH2:oxygen oxidoreductase, encoded by YHB1 [YGR234W]. added after new annotation (PR #142) | MetaNetX ID curated (PR #220) | KEGG ID curated (PR #220)
- NADPH + 2 oxygen + 2 nitric oxide => H+ + NADP(+) + 2 nitrate in the cytoplasm. nitric oxide, NADPH2:oxygen oxidoreductase, encoded by YHB1 [YGR234W]. added after new annotation (PR #142)